Pathway: Lipopolysaccharide biosynthesis - Escherichia coli O9 HS (commensal)
KEGG pathway ecx00540
Organism: Escherichia coli O9 HS (commensal) (Prokaryotes > Bacteria > Enterobacteria > Escherichia)
Derived from the reference map by orthology, which does not show that the pathway is active here.
Class: Metabolism > Glycan biosynthesis and metabolism

KDO2-lipid A biosynthesis, Raetz pathway, LpxL-LpxM type (module M00060, complete in this genome):
1. UDP-N-acetyl-alpha-D-glucosamine => UDP-3-O-(3-hydroxytetradecanoyl)-N-acetylglucosamine. (3R)-3-Hydroxytetradecanoyl-[acyl-carrier protein] + UDP-N-acetyl-alpha-D-glucosamine <=> Acyl-carrier protein + UDP-3-O-(3-hydroxytetradecanoyl)-N-acetylglucosamine (R04567, EC 2.3.1.129). Catalysed by UDP-N-acetylglucosamine acyltransferase: lpxA (EcHS_A0183).
2. UDP-3-O-(3-hydroxytetradecanoyl)-N-acetylglucosamine => UDP-3-O-(3-hydroxytetradecanoyl)-D-glucosamine. UDP-3-O-(3-hydroxytetradecanoyl)-N-acetylglucosamine + H2O <=> UDP-3-O-(3-hydroxytetradecanoyl)-D-glucosamine + Acetate (R04587, EC 3.5.1.108). Catalysed by UDP-3-O-[3-hydroxymyristoyl] N-acetylglucosamine deacetylase: lpxC (EcHS_A0102).
3. UDP-3-O-(3-hydroxytetradecanoyl)-D-glucosamine => UDP-2,3-bis(3-hydroxytetradecanoyl)glucosamine. UDP-3-O-(3-hydroxytetradecanoyl)-D-glucosamine + (3R)-3-Hydroxytetradecanoyl-[acyl-carrier protein] <=> UDP-2,3-bis(3-hydroxytetradecanoyl)glucosamine + Acyl-carrier protein (R04550, EC 2.3.1.191). Catalysed by UDP-3-O-[3-hydroxymyristoyl] glucosamine N-acyltransferase: lpxD (EcHS_A0181).
4. UDP-2,3-bis(3-hydroxytetradecanoyl)glucosamine => Lipid X. UDP-2,3-bis(3-hydroxytetradecanoyl)glucosamine + H2O <=> UMP + Lipid X (R04549, EC 3.6.1.54). Catalysed by UDP-2,3-diacylglucosamine hydrolase: lpxH (EcHS_A0599).
5. UDP-2,3-bis(3-hydroxytetradecanoyl)glucosamine + Lipid X => Lipid A disaccharide. UDP-2,3-bis(3-hydroxytetradecanoyl)glucosamine + Lipid X <=> UDP + Lipid A disaccharide (R04606, EC 2.4.1.182). Catalysed by lipid-A-disaccharide synthase: lpxB (EcHS_A0184).
6. Lipid A disaccharide => 2,3,2'3'-Tetrakis(3-hydroxytetradecanoyl)-D-glucosaminyl-1,6-beta-D-glucosamine 1,4'-bisphosphate. ATP + Lipid A disaccharide <=> ADP + 2,3,2'3'-Tetrakis(3-hydroxytetradecanoyl)-D-glucosaminyl-1,6-beta-D-glucosamine 1,4'-bisphosphate (R04657, EC 2.7.1.130). Catalysed by tetraacyldisaccharide 4'-kinase: lpxK (EcHS_A1022).
7. 2,3,2'3'-Tetrakis(3-hydroxytetradecanoyl)-D-glucosaminyl-1,6-beta-D-glucosamine 1,4'-bisphosphate => 3-Deoxy-D-manno-octulosonyl-lipid IV(A). 2,3,2'3'-Tetrakis(3-hydroxytetradecanoyl)-D-glucosaminyl-1,6-beta-D-glucosamine 1,4'-bisphosphate + CMP-3-deoxy-D-manno-octulosonate <=> 3-Deoxy-D-manno-octulosonyl-lipid IV(A) + CMP (R04658, EC 2.4.99.12). Catalysed by 3-deoxy-D-manno-octulosonic-acid transferase: waaA (EcHS_A3842).
8. 3-Deoxy-D-manno-octulosonyl-lipid IV(A) => KDO2-lipid IVA. 3-Deoxy-D-manno-octulosonyl-lipid IV(A) + CMP-3-deoxy-D-manno-octulosonate <=> KDO2-lipid IVA + CMP (R05074, EC 2.4.99.13). Catalysed by 3-deoxy-D-manno-octulosonic-acid transferase: waaA.
9. KDO2-lipid IVA => Lauroyl-KDO2-lipid IV(A). Dodecanoyl-[acyl-carrier protein] + KDO2-lipid IVA <=> Lauroyl-KDO2-lipid IV(A) + Acyl-carrier protein (R05146, EC 2.3.1.241). Catalysed by Kdo2-lipid IVA lauroyltransferase/acyltransferase: htrB (EcHS_A1177).
10. Lauroyl-KDO2-lipid IV(A) => KDO2-lipid A. Tetradecanoyl-[acp] + Lauroyl-KDO2-lipid IV(A) <=> KDO2-lipid A + Acyl-carrier protein (R05075, EC 2.3.1.243). Catalysed by lauroyl-Kdo2-lipid IVA myristoyltransferase: msbB (EcHS_A1948).

Further reactions:
1-Dephospho-KDO2-lipid A => 1-PEtN-KDO2-lipid A. Phosphatidylethanolamine + 1-Dephospho-KDO2-lipid A <=> Diacylglycerol + 1-PEtN-KDO2-lipid A (R12202, EC 2.7.8.43). Catalysed by lipid A ethanolaminephosphotransferase: EcHS_A4354.
Undecaprenyl phosphate alpha-L-Ara4N + 2,3,2'3'-Tetrakis(3-hydroxytetradecanoyl)-D-glucosaminyl-1,6-beta-D-glucosamine 1,4'-bisphosphate => Lipid IIA. Undecaprenyl phosphate alpha-L-Ara4N + 2,3,2'3'-Tetrakis(3-hydroxytetradecanoyl)-D-glucosaminyl-1,6-beta-D-glucosamine 1,4'-bisphosphate <=> Lipid IIA + di-trans,poly-cis-Undecaprenyl phosphate (R09773, EC 2.4.2.43). Catalysed by 4-amino-4-deoxy-L-arabinose transferase: arnT (EcHS_A2402).
Lipid IIA => Lipid IIB. Palmitoylphosphatidylcholine + Lipid IIA <=> 2-Acyl-sn-glycero-3-phosphocholine + Lipid IIB (R12206, EC 2.3.1.251). Catalysed by lipid IVA palmitoyltransferase: pagP (EcHS_A0674).
2,3,2'3'-Tetrakis(3-hydroxytetradecanoyl)-D-glucosaminyl-1,6-beta-D-glucosamine 1,4'-bisphosphate => Lipid IVB. Palmitoylphosphatidylcholine + 2,3,2'3'-Tetrakis(3-hydroxytetradecanoyl)-D-glucosaminyl-1,6-beta-D-glucosamine 1,4'-bisphosphate <=> 2-Acyl-sn-glycero-3-phosphocholine + Lipid IVB (R12187, EC 2.3.1.251). Catalysed by lipid IVA palmitoyltransferase: pagP.
Undecaprenyl phosphate alpha-L-Ara4N + Lipid IVB => Lipid IIB. Undecaprenyl phosphate alpha-L-Ara4N + Lipid IVB <=> Lipid IIB + di-trans,poly-cis-Undecaprenyl phosphate (R12207, EC 2.4.2.43). Catalysed by 4-amino-4-deoxy-L-arabinose transferase: arnT.
Deacyl-lipid IVA => Deacyl-lipid IVB. Palmitoylphosphatidylcholine + Deacyl-lipid IVA <=> 2-Acyl-sn-glycero-3-phosphocholine + Deacyl-lipid IVB (R12200, EC 2.3.1.251). Catalysed by lipid IVA palmitoyltransferase: pagP.
KDO2-lipid IVA => (9Z)-Hexadec-9-enoyl-KDO2-lipid IV(A). Hexadecenoyl-[acyl-carrier protein] + KDO2-lipid IVA <=> (9Z)-Hexadec-9-enoyl-KDO2-lipid IV(A) + Acyl-carrier protein (R10906, EC 2.3.1.242). Catalysed by KDO2-lipid IV(A) palmitoleoyltransferase: EcHS_A2514.
(9Z)-Hexadec-9-enoyl-KDO2-lipid IV(A) => Palmitoleoyl-myristoyl-KDO2-lipid A. Tetradecanoyl-[acp] + (9Z)-Hexadec-9-enoyl-KDO2-lipid IV(A) <=> Palmitoleoyl-myristoyl-KDO2-lipid A + Acyl-carrier protein (R12197, EC 2.3.1.243). Catalysed by lauroyl-Kdo2-lipid IVA myristoyltransferase: msbB.
Undecaprenyl phosphate alpha-L-Ara4N + KDO2-lipid A => alpha-Kdo-(2->4)-alpha-Kdo-(2->6)-[4-P-L-Ara4N]-lipid A. KDO2-lipid A + Undecaprenyl phosphate alpha-L-Ara4N <=> alpha-Kdo-(2->4)-alpha-Kdo-(2->6)-[4-P-L-Ara4N]-lipid A + di-trans,poly-cis-Undecaprenyl phosphate (R09781, EC 2.4.2.43). Catalysed by 4-amino-4-deoxy-L-arabinose transferase: arnT.
KDO2-lipid A => KDO2-lipid A 1-diphosphate. di-trans,poly-cis-Undecaprenyl diphosphate + KDO2-lipid A <=> di-trans,poly-cis-Undecaprenyl phosphate + KDO2-lipid A 1-diphosphate (R11186, EC 2.7.4.29). Catalysed by Kdo2-lipid A phosphotransferase: EcHS_A2312.
KDO2-lipid A => PEtN-KDO2-lipid A. Phosphatidylethanolamine + KDO2-lipid A <=> 1,2-Diacyl-sn-glycerol + PEtN-KDO2-lipid A (R11204, EC 2.7.8.42). Catalysed by KDO II ethanolaminephosphotransferase: EcHS_A3747.
KDO2-lipid A => KDO2-lipid A 1-(2-aminoethyl diphosphate). Phosphatidylethanolamine + KDO2-lipid A <=> Diacylglycerol + KDO2-lipid A 1-(2-aminoethyl diphosphate) (R11555, EC 2.7.8.43). Catalysed by lipid A ethanolaminephosphotransferase: EcHS_A4354.
KDO2-lipid A 1-(2-aminoethyl diphosphate) => KDO2-lipid A 1,4'-bis(2-aminoethyl diphosphate). Phosphatidylethanolamine + KDO2-lipid A 1-(2-aminoethyl diphosphate) <=> Diacylglycerol + KDO2-lipid A 1,4'-bis(2-aminoethyl diphosphate) (R11557, EC 2.7.8.43). Catalysed by lipid A ethanolaminephosphotransferase: EcHS_A4354.
KDO2-lipid A => C16-KDO2-lipid A. Palmitoylphosphatidylcholine + KDO2-lipid A <=> 2-Acyl-sn-glycero-3-phosphocholine + C16-KDO2-lipid A (R12211, EC 2.3.1.251). Catalysed by lipid IVA palmitoyltransferase: pagP.
D-Arabinose 5-phosphate => 3-Deoxy-D-manno-octulosonate 8-phosphate. 3-Deoxy-D-manno-octulosonate 8-phosphate + Orthophosphate <=> Phosphoenolpyruvate + D-Arabinose 5-phosphate + H2O (R03254, EC 2.5.1.55). Catalysed by 2-dehydro-3-deoxyphosphooctonate aldolase (KDO 8-P synthase): kdsA (EcHS_A1320).
3-Deoxy-D-manno-octulosonate 8-phosphate => 3-Deoxy-D-manno-octulosonate. 3-Deoxy-D-manno-octulosonate 8-phosphate + H2O <=> 3-Deoxy-D-manno-octulosonate + Orthophosphate (R03350, EC 3.1.3.45). Catalysed by 3-deoxy-D-manno-octulosonate 8-phosphate phosphatase (KDO 8-P phosphatase): kdsC (EcHS_A3391).
3-Deoxy-D-manno-octulosonate => CMP-3-deoxy-D-manno-octulosonate. CTP + 3-Deoxy-D-manno-octulosonate <=> Diphosphate + CMP-3-deoxy-D-manno-octulosonate (R03351, EC 2.7.7.38). Catalysed by 3-deoxy-manno-octulosonate cytidylyltransferase (CMP-KDO synthetase): kdsB (EcHS_A1025).
Sedoheptulose 7-phosphate <=> D-glycero-beta-D-manno-Heptose 7-phosphate (R05645, EC 5.3.1.28). Catalysed by D-sedoheptulose 7-phosphate isomerase: gmhA (EcHS_A0250).
D-glycero-beta-D-manno-Heptose 7-phosphate => D-glycero-beta-D-manno-Heptose 1,7-bisphosphate. ATP + D-glycero-beta-D-manno-Heptose 7-phosphate <=> ADP + D-glycero-beta-D-manno-Heptose 1,7-bisphosphate (R05646, EC 2.7.1.167). Catalysed by D-beta-D-heptose 7-phosphate kinase / D-beta-D-heptose 1-phosphate adenosyltransferase: hldE (EcHS_A3229).
D-glycero-beta-D-manno-Heptose 1,7-bisphosphate => D-glycero-beta-D-manno-Heptose 1-phosphate. D-glycero-beta-D-manno-Heptose 1,7-bisphosphate + H2O <=> D-glycero-beta-D-manno-Heptose 1-phosphate + Orthophosphate (R05647, EC 3.1.3.82). Catalysed by D-glycero-D-manno-heptose 1,7-bisphosphate phosphatase: EcHS_A0204.
D-glycero-beta-D-manno-Heptose 1-phosphate => ADP-D-glycero-beta-D-manno-heptose. ATP + D-glycero-beta-D-manno-Heptose 1-phosphate <=> Diphosphate + ADP-D-glycero-beta-D-manno-heptose (R05644, EC 2.7.7.70). Catalysed by D-beta-D-heptose 7-phosphate kinase / D-beta-D-heptose 1-phosphate adenosyltransferase: hldE.
ADP-D-glycero-beta-D-manno-heptose <=> ADP-L-glycero-beta-D-manno-heptose (R05176, EC 5.1.3.20). Catalysed by ADP-L-glycero-D-manno-heptose 6-epimerase: rfaD (EcHS_A3830).
Sedoheptulose 7-phosphate <=> D-glycero-alpha-D-manno-Heptose 7-phosphate (R09769, EC 5.3.1.28). Catalysed by D-sedoheptulose 7-phosphate isomerase: gmhA.
D-glycero-alpha-D-manno-Heptose 1,7-bisphosphate => D-glycero-alpha-D-manno-Heptose 1-phosphate. D-glycero-alpha-D-manno-Heptose 1,7-bisphosphate + H2O <=> D-glycero-alpha-D-manno-Heptose 1-phosphate + Orthophosphate (R09771, EC 3.1.3.83). Catalysed by D-glycero-D-manno-heptose 1,7-bisphosphate phosphatase: EcHS_A0204.
Octadecanoyl-[acyl-carrier protein] + H. pylori KDO2-lipid IVA <=> Stearoyl-KDO2-lipid IVA + Acyl-carrier protein (R12193, EC 2.3.1.-). Catalysed by Kdo2-lipid IVA lauroyltransferase/acyltransferase: htrB.
D-Arabinose 5-phosphate <=> D-Ribulose 5-phosphate (R01530, EC 5.3.1.13). Catalysed by arabinose-5-phosphate isomerase: kdsD (EcHS_A3390).
3-Deoxy-D-manno-octulosonyl-lipid IV(A) + CMP-3-deoxy-D-manno-octulosonate <=> Di[3-deoxy-D-manno-octulosonyl]-lipid IV(A) + CMP (R06285, EC 2.4.99.13). Catalysed by 3-deoxy-D-manno-octulosonic-acid transferase: waaA.

Other genes on the map:
rfaC (EcHS_A3832): lipopolysaccharide heptosyltransferase I [K02841; EC 2.4.99.23]
rfaF (EcHS_A3831): lipopolysaccharide heptosyltransferase II [K02843; EC 2.4.99.24]
rfaP (EcHS_A3839): lipopolysaccharide core biosynthesis protein RfaP [K02848; EC 2.7.1.235]
EcHS_A4189: putative sulfatase [K19353; EC 2.7.8.-]
rfaQ (EcHS_A3841): lipopolysaccharide core biosynthesis glycosyltransferase RfaQ [K02849; EC 2.4.99.25]
EcHS_A3827: glycosyl transferase, group 2 family protein [K19354; EC 2.4.1.-]
rfaY (EcHS_A3836): lipopolysaccharide core biosynthesis protein RfaY [K02850; EC 2.7.1.-]
rfaG (EcHS_A3840): lipopolysaccharide core biosynthesis protein RfaG [K02844; EC 2.4.1.-]
rfaI (EcHS_A3838): lipopolysaccharide 1,3-galactosyltransferase [K03275; EC 2.4.1.-]
EcHS_A3834: glycosyl transferase, group 2 family protein [K12983; EC 2.4.1.-]
rfaJ2 (EcHS_A3837): lipopolysaccharide 1,2-glucosyltransferase [K03276; EC 2.4.1.-]
waaW (EcHS_A3835): lipopolysaccharide 1,2-galactosyltransferase [K12985; EC 2.4.1.-]
EcHS_A3833: O-antigen polymerase [K02847; EC 2.4.99.26]

Modules complete in this genome:
KDO2-lipid A biosynthesis, Raetz pathway, LpxL-LpxM type (M00060)
